Pathway: Metabolic pathways - Cedecea neteri M006 (part 6 of 10)
KEGG pathway cem01100
Organism: Cedecea neteri M006 (Prokaryotes > Bacteria > Enterobacteria > Cedecea)
The steps and any description are KEGG's general ones. This genome's genes are matched to them by orthology.

Further reactions
- trans-Anhydromevalonate 5-phosphate <=> Isopentenyl phosphate. trans-Anhydromevalonate 5-phosphate <=> Isopentenyl phosphate + CO2 (R12895, EC 4.1.1.126). Catalysed by flavin prenyltransferase: LH23_21780.
- L-Lysine <=> D-Lysine (R00460, EC 5.1.1.10). Catalysed by amino-acid racemase: LH23_01425.
- 2-Oxoadipate <=> (R)-2-Hydroxyglutarate. 2-Oxoadipate + Oxygen <=> (R)-2-Hydroxyglutarate + CO2 (R13011, EC 1.13.11.93). Catalysed by 2-oxoadipate dioxygenase/decarboxylase: LH23_15295.
- (R)-2-Hydroxyglutarate <=> 2-Oxoglutarate (R13036, EC 1.1.-.-). Catalysed by (R)-2-hydroxyglutarate dehydrogenase: LH23_14765.
- Hydroxypyruvate <=> D-Glycerate. D-Glycerate + NAD+ <=> Hydroxypyruvate + NADH + H+ (R01388, EC 1.1.1.81). Catalysed by glyoxylate/hydroxypyruvate/2-ketogluconate reductase: LH23_04930; glyoxylate/hydroxypyruvate reductase: ghrA (LH23_13385), LH23_17890.
- D-Glycerate <=> 2-Phospho-D-glycerate. D-Glycerate + ATP <=> 2-Phospho-D-glycerate + ADP (R08572, EC 2.7.1.165). Catalysed by glycerate 2-kinase: LH23_02995.
- 2-Phosphoglycolate <=> Glycolate. 2-Phosphoglycolate + H2O <=> Glycolate + Orthophosphate (R01334, EC 3.1.3.18). Catalysed by phosphoglycolate phosphatase: LH23_03725.
- Hydroxypyruvate <=> D-Glycerate. D-Glycerate + NADP+ <=> Hydroxypyruvate + NADPH + H+ (R01392, EC 1.1.1.79, 1.1.1.81). Catalysed by glyoxylate/hydroxypyruvate/2-ketogluconate reductase: LH23_04930; glyoxylate/hydroxypyruvate reductase: ghrA, LH23_17890.
- Uridine <=> alpha-D-Ribose 1-phosphate. Uridine + Orthophosphate <=> Uracil + alpha-D-Ribose 1-phosphate (R01876, EC 2.4.2.2, 2.4.2.3). Catalysed by uridine phosphorylase: LH23_02420, LH23_06215; purine/pyrimidine-nucleoside phosphorylase: LH23_10025.
- D-Xylulose <=> D-Xylulose 5-phosphate. ATP + D-Xylulose <=> ADP + D-Xylulose 5-phosphate (R01639, EC 2.7.1.17). Catalysed by xylulokinase: LH23_05000, LH23_21740.
- Cob(II)yrinate a,c diamide <=> Adenosyl cobyrinate a,c diamide. 2 ATP + 2 Cob(II)yrinate a,c diamide + [Reduced NADPH---hemoprotein reductase] <=> 2 Triphosphate + 2 Adenosyl cobyrinate a,c diamide + [Oxidized NADPH---hemoprotein reductase] (R12184, EC 2.5.1.17). Catalysed by cob(I)alamin adenosyltransferase: LH23_18175.
- Coproporphyrin III <=> Fe-coproporphyrin III. Fe-coproporphyrin III + 2 H+ <=> Coproporphyrin III + Fe2+ (R11329, EC 4.99.1.9). Catalysed by protoporphyrin/coproporphyrin ferrochelatase: LH23_22730.
- L-Leucine <=> 4-Methyl-2-oxopentanoate. L-Leucine + 2-Oxoglutarate <=> 4-Methyl-2-oxopentanoate + L-Glutamate (R01090, EC 2.6.1.42). Catalysed by branched-chain amino acid aminotransferase: LH23_05945.
- Oxaloacetate <=> L-Aspartate. L-Aspartate + 2-Oxoglutarate <=> Oxaloacetate + L-Glutamate (R00355, EC 2.6.1.1). Catalysed by aspartate aminotransferase: LH23_12850.
- Pyruvate <=> L-Alanine. L-Alanine + 2-Oxoglutarate <=> Pyruvate + L-Glutamate (R00258, EC 2.6.1.2). Catalysed by alanine-synthesizing transaminase: LH23_21630.
- N-Acetyl-L-citrulline <=> L-Citrulline. N-Acetyl-L-citrulline + H2O <=> Acetate + L-Citrulline (R09107, EC 3.5.1.16). Catalysed by acetylornithine deacetylase: LH23_05830, LH23_20000.
- Anthraniloyl-CoA <=> 2-Methylquinolin-4-ol. Anthraniloyl-CoA + 2 Malonyl-CoA <=> 2-Methylquinolin-4-ol + 3 CO2 + 3 CoA (R12049, EC 2.3.1.-). Catalysed by acyl carrier protein: LH23_11250, LH23_11255, LH23_13720.
- Indoleglycerol phosphate <=> Indole. Indoleglycerol phosphate <=> Indole + D-Glyceraldehyde 3-phosphate (R02340, EC 4.2.1.20). Catalysed by tryptophan synthase alpha chain: LH23_18220; tryptophan synthase beta chain: LH23_18215.
- Acetate <=> Acetyl-CoA. ATP + Acetate + CoA <=> AMP + Diphosphate + Acetyl-CoA (R00235, EC 6.2.1.1). Catalysed by acetyl-CoA synthetase: LH23_06870.
- CO2 <=> Formate. CO2 + Hydrogen <=> Formate (R12754, EC 1.17.98.5). Catalysed by formate dehydrogenase (hydrogenase) / hydrogen-dependent carbon dioxide reductase: LH23_05060, LH23_06880, LH23_06885, LH23_17500, LH23_17505.
- 5,10-Methylenetetrahydrofolate <=> 5-Methyltetrahydrofolate. 5-Methyltetrahydrofolate + NAD+ <=> 5,10-Methylenetetrahydrofolate + NADH + H+ (R07168, EC 1.5.1.54). Catalysed by methylenetetrahydrofolate reductase (NADH): metF (LH23_05815).
- Thiamin monophosphate <=> Thiamine. Thiamin monophosphate + H2O <=> Thiamine + Orthophosphate (R02135, EC 3.1.3.1, 3.1.3.100). Catalysed by alkaline phosphatase: LH23_09990; ribosome biogenesis GTPase / thiamine phosphate phosphatase: LH23_07605.
- 2-trans,6-trans-Farnesal <=> Farnesoic acid. 2-trans,6-trans-Farnesal + NAD+ + H2O <=> Farnesoic acid + NADH + H+ (R08146, EC 1.2.1.3). Catalysed by aldehyde dehydrogenase (NAD+): LH23_16295.
- 5,6-Dihydrouracil <=> 3-Ureidopropionate. 5,6-Dihydrouracil + H2O <=> 3-Ureidopropionate (R02269, EC 3.5.2.2). Catalysed by dihydropyrimidinase: LH23_17445.
- (R)-5,6-Dihydrothymine <=> (R)-3-Ureidoisobutyrate. (R)-5,6-Dihydrothymine + H2O <=> (R)-3-Ureidoisobutyrate (R03055, EC 3.5.2.2). Catalysed by dihydropyrimidinase: LH23_17445.
- (S)-Allantoin <=> Allantoate. (S)-Allantoin + H2O <=> Allantoate (R02425, EC 3.5.2.5). Catalysed by allantoinase: LH23_09535.
- L-Threonine <=> 2-Oxobutanoate. L-Threonine <=> 2-Oxobutanoate + Ammonia (R00996, EC 4.3.1.19). Catalysed by threonine dehydratase: LH23_01785, LH23_05955.
- (Gal)1 (GlcNAc)2 (S)1 <=> (Gal)1 (GlcNAc)1 (S)1. G13074 + H2O <=> G01391 + N-Acetyl-D-glucosamine (R07809, EC 3.2.1.52). Catalysed by hexosaminidase: LH23_02660.
- (Gal)1 (GlcNAc)2 (S)2 <=> (Gal)1 (GlcNAc)1 (S)1. G13073 + H2O <=> G01391 + N-Acetyl-D-glucosamine 6-sulfate (R07810, EC 3.2.1.52). Catalysed by hexosaminidase: LH23_02660.
- 7,8-Dihydroneopterin 3'-triphosphate <=> 6-Pyruvoyltetrahydropterin. 7,8-Dihydroneopterin 3'-triphosphate <=> 6-Pyruvoyltetrahydropterin + Triphosphate (R04286, EC 4.2.3.12). Catalysed by 6-pyruvoyltetrahydropterin/6-carboxytetrahydropterin synthase: LH23_01060.
- Ammonia <=> L-Glutamine. ATP + L-Glutamate + Ammonia <=> ADP + Orthophosphate + L-Glutamine (R00253, EC 6.3.1.2). Catalysed by glutamine synthetase: glnA (LH23_05430).
- Very-long-chain acyl-CoA <=> Very-long-chain alpha-carboxyacyl-CoA. ATP + Very-long-chain acyl-CoA + HCO3- <=> ADP + Orthophosphate + Very-long-chain alpha-carboxyacyl-CoA (R13256, EC 6.4.1.-). Catalysed by acetyl-CoA/propionyl-CoA/long-chain acyl-CoA carboxylase, biotin carboxylase, biotin carboxyl carrier protein: LH23_22100.
- (2R)-3-Sulfolactate <=> 3-Sulfopyruvate. (2R)-3-Sulfolactate + NAD+ <=> 3-Sulfopyruvate + NADH + H+ (R07136, EC 1.1.1.37). Catalysed by malate dehydrogenase: LH23_03080.
- L-Aspartate 4-semialdehyde <=> L-2,4-Diaminobutanoate. L-Glutamate + L-Aspartate 4-semialdehyde <=> 2-Oxoglutarate + L-2,4-Diaminobutanoate (R06977, EC 2.6.1.76). Catalysed by diaminobutyrate-2-oxoglutarate transaminase: LH23_06775.
- 3-Oxopropanoate <=> Acetyl-CoA. 3-Oxopropanoate + CoA + NAD+ <=> Acetyl-CoA + CO2 + NADH + H+ (R00705, EC 1.2.1.18, 1.2.1.27). Catalysed by malonate-semialdehyde dehydrogenase (acetylating) / methylmalonate-semialdehyde dehydrogenase: LH23_02055.
- 3-Oxopropanoate <=> Acetyl-CoA. 3-Oxopropanoate + CoA + NADP+ <=> Acetyl-CoA + CO2 + NADPH + H+ (R00706, EC 1.2.1.18). Catalysed by malonate-semialdehyde dehydrogenase (acetylating) / methylmalonate-semialdehyde dehydrogenase: LH23_02055.
- O-Phospho-L-homoserine <=> L-Threonine. O-Phospho-L-homoserine + H2O <=> L-Threonine + Orthophosphate (R01466, EC 4.2.3.1). Catalysed by threonine synthase: LH23_08640.
- Reduced FMN <=> FMN. Reduced FMN + NAD+ <=> FMN + NADH + H+ (R05705, EC 1.5.1.41). Catalysed by NAD(P)H-flavin reductase: fre (LH23_06275).
- Ascorbate <=> L-Ascorbate 6-phosphate. Protein N(pi)-phospho-L-histidine + Ascorbate <=> Protein histidine + L-Ascorbate 6-phosphate (R07671, EC 2.7.1.194). Catalysed by ascorbate PTS system EIIA or EIIAB component: LH23_21695; ascorbate PTS system EIIB component: LH23_21690; ascorbate PTS system EIIC component: LH23_21685.
- L-Serine <=> Pyruvate. L-Serine <=> Pyruvate + Ammonia (R00220, EC 4.3.1.17, 4.3.1.19). Catalysed by L-serine dehydratase: LH23_01230, LH23_19085; threonine dehydratase: LH23_01785, LH23_05955.
- 3-Aminopropanal <=> beta-Alanine. 3-Aminopropanal + NAD+ + H2O <=> beta-Alanine + NADH + H+ (R00904, EC 1.2.1.3). Catalysed by aldehyde dehydrogenase (NAD+): LH23_16295.
- 8-Amino-7-(carboxyamino)nonanoate <=> Dethiobiotin. 8-Amino-7-(carboxyamino)nonanoate + ATP <=> Dethiobiotin + ADP + Orthophosphate (R12934, EC 6.3.3.3). Catalysed by dethiobiotin synthetase: bioD, LH23_15800.
- Decaprenol phosphate + UDP-N-acetyl-D-glucosamine <=> GlcNAc-pyrophosphoryldecaprenol. UDP-N-acetyl-D-glucosamine + Decaprenol phosphate <=> UMP + GlcNAc-pyrophosphoryldecaprenol (R12075, EC 2.7.8.35). Catalysed by UDP-GlcNAc:undecaprenyl-phosphate/decaprenyl-phosphate GlcNAc-1-phosphate transferase: LH23_06010.
- 1D-myo-Inositol 3-phosphate <=> myo-Inositol. 1D-myo-Inositol 3-phosphate + H2O <=> myo-Inositol + Orthophosphate (R01187, EC 3.1.3.25). Catalysed by myo-inositol-1(or 4)-monophosphatase: LH23_16615, LH23_23270.
- Glycerone <=> Glycerone phosphate. ATP + Glycerone <=> ADP + Glycerone phosphate (R01011, EC 2.7.1.29). Catalysed by glycerone kinase: LH23_02530.
- N4-Acetylaminobutanal <=> 4-Acetamidobutanoate. N4-Acetylaminobutanal + NAD+ + H2O <=> 4-Acetamidobutanoate + NADH + H+ (R05050, EC 1.2.1.3). Catalysed by aldehyde dehydrogenase (NAD+): LH23_16295.
- D-arabino-Hex-3-ulose 6-phosphate <=> D-Fructose 6-phosphate (R05339, EC 5.3.1.27). Catalysed by 6-phospho-3-hexuloisomerase: LH23_07975.
- (S)-Malate <=> Pyruvate + CO2. (S)-Malate + NADP+ <=> Pyruvate + CO2 + NADPH + H+ (R00216, EC 1.1.1.40). Catalysed by malate dehydrogenase (oxaloacetate-decarboxylating)(NADP+): LH23_22385.
- sn-Glycerol 3-phosphate <=> 1-Acyl-sn-glycerol 3-phosphate. sn-Glycerol 3-phosphate + Acyl-CoA <=> 1-Acyl-sn-glycerol 3-phosphate + CoA (R00851, EC 2.3.1.15). Catalysed by glycerol-3-phosphate O-acyltransferase: LH23_06675.
- 1-Acyl-sn-glycerol 3-phosphate <=> Phosphatidate. Phosphatidate + CoA <=> 1-Acyl-sn-glycerol 3-phosphate + Acyl-CoA (R02241, EC 2.3.1.51). Catalysed by 1-acyl-sn-glycerol-3-phosphate acyltransferase: LH23_02160.
- dTDP-4-oxo-6-deoxy-D-glucose <=> dTDP-4-dehydro-beta-L-rhamnose (R06514, EC 5.1.3.13). Catalysed by dTDP-4-dehydrorhamnose 3,5-epimerase: LH23_20630.
- 2,5-Dioxopentanoate <=> 2-Oxoglutarate. 2,5-Dioxopentanoate + NADP+ + H2O <=> 2-Oxoglutarate + NADPH + H+ (R00264, EC 1.2.1.3). Catalysed by aldehyde dehydrogenase (NAD+): LH23_16295.
- (S)-1-Pyrroline-5-carboxylate <=> L-Proline. L-Proline + NAD+ <=> (S)-1-Pyrroline-5-carboxylate + NADH + H+ (R01248, EC 1.5.1.2). Catalysed by pyrroline-5-carboxylate reductase: LH23_10000.
- 1,6-Anhydro-N-acetyl-beta-muramate <=> N-Acetylmuramic acid 6-phosphate. ATP + 1,6-Anhydro-N-acetyl-beta-muramate + H2O <=> ADP + N-Acetylmuramic acid 6-phosphate (R12755, EC 2.7.1.170). Catalysed by anhydro-N-acetylmuramic acid kinase: anmK (LH23_15045).
- Prephenate <=> L-Arogenate. Oxaloacetate + L-Arogenate <=> L-Aspartate + Prephenate (R01731, EC 2.6.1.57). Catalysed by aromatic-amino-acid transaminase: LH23_06735.
- alpha-D-Glucose 6-phosphate <=> D-Glucose 1-phosphate. D-Glucose 1-phosphate <=> alpha-D-Glucose 6-phosphate (R00959, EC 5.4.2.2). Catalysed by phosphoglucomutase: LH23_11590.
- Pectin <=> Pectate. Pectin + n H2O <=> n Methanol + Pectate (R02362, EC 3.1.1.11). Catalysed by pectinesterase: LH23_11865.
- L-Ornithine <=> D-Ornithine (R00672, EC 5.1.1.10). Catalysed by amino-acid racemase: LH23_01425.
- L-Arogenate <=> L-Phenylalanine. L-Arogenate <=> L-Phenylalanine + H2O + CO2 (R00691, EC 4.2.1.51). Catalysed by chorismate mutase / prephenate dehydratase: pheA.
- N-Acetyl-D-glucosamine <=> N-Acetyl-D-glucosamine 6-phosphate. ATP + N-Acetyl-D-glucosamine <=> ADP + N-Acetyl-D-glucosamine 6-phosphate (R01201, EC 2.7.1.59). Catalysed by N-acetylglucosamine kinase: LH23_13880.
- L-Ornithine <=> Putrescine. L-Ornithine <=> Putrescine + CO2 (R00670, EC 4.1.1.17). Catalysed by ornithine decarboxylase: LH23_01975.
- Hexadecanoic acid <=> Palmitoyl-CoA. ATP + Hexadecanoic acid + CoA <=> AMP + Palmitoyl-CoA + Diphosphate (R01280, EC 6.2.1.3). Catalysed by long-chain-fatty-acid---CoA ligase: LH23_19045.
- Ubiquinone + NADH + H+ => Ubiquinol + NAD+. Ubiquinone + NADH + H+ + 4 H+ <=> Ubiquinol + NAD+ + 4 H+ (R11945, EC 7.1.1.2). Catalysed by NADH-quinone oxidoreductase subunit A: LH23_21615; NADH-quinone oxidoreductase subunit B: LH23_21610; NADH-quinone oxidoreductase subunit E: LH23_21600; NADH-quinone oxidoreductase subunit F: LH23_21595; NADH-quinone oxidoreductase subunit G: LH23_21590; NADH-quinone oxidoreductase subunit H: LH23_21585; NADH-quinone oxidoreductase subunit I: LH23_21580; NADH-quinone oxidoreductase subunit J: LH23_21575; NADH-quinone oxidoreductase subunit K: LH23_21570; NADH-quinone oxidoreductase subunit L: LH23_21565; NADH-quinone oxidoreductase subunit M: LH23_21560; NADH-quinone oxidoreductase subunit N: LH23_21555; NADH-quinone oxidoreductase subunit C/D: LH23_21605.
- D-Ribose 5-phosphate <=> 5-Phospho-alpha-D-ribose 1-diphosphate. ATP + D-Ribose 5-phosphate <=> AMP + 5-Phospho-alpha-D-ribose 1-diphosphate (R01049, EC 2.7.6.1). Catalysed by ribose-phosphate pyrophosphokinase: LH23_18640.
- 2-Oxoadipate <=> Glutaryl-CoA. 2-Oxoadipate + CoA + NAD+ <=> Glutaryl-CoA + CO2 + NADH + H+ (R01933, EC 1.2.1.-). Catalysed by dihydrolipoyl dehydrogenase: LH23_09070; 2-oxoglutarate dehydrogenase E2 component (dihydrolipoamide succinyltransferase): LH23_11690.
- Malonyl-[acyl-carrier protein] + Hexadecanoyl-[acp] <=> 3-Oxostearoyl-[acp]. Hexadecanoyl-[acp] + Malonyl-[acyl-carrier protein] <=> 3-Oxostearoyl-[acp] + Acyl-carrier protein + CO2 (R07762, EC 2.3.1.179, 2.3.1.41). Catalysed by 3-oxoacyl-[acyl-carrier-protein] synthase I: LH23_11205, LH23_21840; 3-oxoacyl-[acyl-carrier-protein] synthase II: LH23_01525, LH23_11190, LH23_13725.
- 3-Oxostearoyl-[acp] <=> (3R)-3-Hydroxyoctadecanoyl-[acyl-carrier protein]. 3-Oxostearoyl-[acp] + NADPH + H+ <=> (3R)-3-Hydroxyoctadecanoyl-[acyl-carrier protein] + NADP+ (R07763, EC 1.1.1.100). Catalysed by 3-oxoacyl-[acyl-carrier protein] reductase: fabG, LH23_17160.
- (3R)-3-Hydroxyoctadecanoyl-[acyl-carrier protein] <=> (2E)-Octadecenoyl-[acp]. (3R)-3-Hydroxyoctadecanoyl-[acyl-carrier protein] <=> (2E)-Octadecenoyl-[acp] + H2O (R07764, EC 2.3.1.-, 4.2.1.-). Catalysed by 3-hydroxyacyl-[acyl-carrier-protein] dehydratase: LH23_09325.
- (2E)-Octadecenoyl-[acp] <=> Octadecanoyl-[acyl-carrier protein]. (2E)-Octadecenoyl-[acp] + NADH + H+ <=> Octadecanoyl-[acyl-carrier protein] + NAD+ (R07765, EC 1.3.1.9). Catalysed by enoyl-[acyl-carrier protein] reductase I: LH23_18040.
- Octanoic acid <=> [Lipoyl-carrier protein E2]-N6-octanoyl-L-lysine. ATP + Octanoic acid + Lipoyl-carrier protein E2 <=> [Lipoyl-carrier protein E2]-N6-octanoyl-L-lysine + AMP + Diphosphate (R12429, EC 6.3.1.20). Catalysed by lipoate---protein ligase: lplA (LH23_08530).
- Retinol <=> Retinal. Retinol + NAD+ <=> Retinal + NADH + H+ (R02124, EC 1.1.1.1). Catalysed by alcohol dehydrogenase: LH23_04215; S-(hydroxymethyl)glutathione dehydrogenase / alcohol dehydrogenase: LH23_16225.
- CoA <=> Acyl-carrier protein. CoA + Apo-[acyl-carrier protein] <=> Adenosine 3',5'-bisphosphate + Acyl-carrier protein (R01625, EC 2.7.8.7). Catalysed by holo-[acyl-carrier protein] synthase: acpS (LH23_00190).
- Acyl-carrier protein <=> Pantetheine 4'-phosphate. Acyl-carrier protein + H2O <=> Pantetheine 4'-phosphate + Apo-[acyl-carrier protein] (R01623, EC 3.1.4.14). Catalysed by acyl carrier protein phosphodiesterase: LH23_10100.
- Pantetheine 4'-phosphate <=> Dephospho-CoA. Dephospho-CoA + H2O <=> Pantetheine 4'-phosphate + AMP (R03036, EC 3.6.1.9). Catalysed by nucleoside triphosphate diphosphatase: mazG (LH23_01155).
- Acetoacetyl-CoA <=> (S)-3-Hydroxybutanoyl-CoA. (S)-3-Hydroxybutanoyl-CoA + NADP+ <=> Acetoacetyl-CoA + NADPH + H+ (R01976, EC 1.1.1.157). Catalysed by 3-hydroxybutyryl-CoA dehydrogenase: LH23_16490, LH23_18815.
- (S)-3-Hydroxybutanoyl-CoA <=> (R)-3-Hydroxybutanoyl-CoA (R03276, EC 5.1.2.3). Catalysed by 3-hydroxyacyl-CoA dehydrogenase / enoyl-CoA hydratase / 3-hydroxybutyryl-CoA epimerase: fadJ; 3-hydroxyacyl-CoA dehydrogenase / enoyl-CoA hydratase / 3-hydroxybutyryl-CoA epimerase / enoyl-CoA isomerase: fadB.
- 3-Oxopropanoate <=> beta-Alanine. beta-Alanine + 2-Oxoglutarate <=> 3-Oxopropanoate + L-Glutamate (R00908, EC 2.6.1.19). Catalysed by 4-aminobutyrate aminotransferase: LH23_04080.
- Propanoyl-CoA <=> Propanoyl phosphate. Propanoyl-CoA + Orthophosphate <=> Propanoyl phosphate + CoA (R00921, EC 2.3.1.8). Catalysed by phosphate acetyltransferase: LH23_21670.
- Propanoyl-CoA <=> 2-Methylacetoacetyl-CoA. Propanoyl-CoA + Acetyl-CoA <=> CoA + 2-Methylacetoacetyl-CoA (R00927, EC 2.3.1.16). Catalysed by acetyl-CoA acyltransferase: fadA, fadI.
- 2,5-Dichloro-4-oxohex-2-enedioate <=> 2,5-Dichloro-carboxymethylenebut-2-en-4-olide. 2,5-Dichloro-carboxymethylenebut-2-en-4-olide + H2O <=> 2,5-Dichloro-4-oxohex-2-enedioate (R06835, EC 3.1.1.45). Catalysed by carboxymethylenebutenolidase: LH23_06210.
- Fumarate <=> L-Aspartate. L-Aspartate <=> Fumarate + Ammonia (R00490, EC 4.3.1.1). Catalysed by aspartate ammonia-lyase: aspA (LH23_07210).
- L-Glutamate <=> L-Glutamine. L-Glutamine + H2O <=> L-Glutamate + Ammonia (R00256, EC 3.5.1.2, 6.3.5.5). Catalysed by glutaminase: LH23_17610; carbamoyl-phosphate synthase large subunit: carB, LH23_19700; carbamoyl-phosphate synthase small subunit: LH23_08740.
- 2-Oxoglutaramate <=> 2-Oxoglutarate. 2-Oxoglutaramate + H2O <=> 2-Oxoglutarate + Ammonia (R00269, EC 3.5.1.3). Catalysed by omega-amidase: LH23_09575.
- L-Glutamate <=> D-Glutamate (R00260, EC 5.1.1.3). Catalysed by glutamate racemase: LH23_05885.
- 2-Oxoglutarate <=> L-Glutamate. 2 L-Glutamate + NADP+ <=> L-Glutamine + 2-Oxoglutarate + NADPH + H+ (R00114, EC 1.4.1.13). Catalysed by glutamate synthase (NADPH) large chain: gltB; glutamate synthase (NADPH) small chain: LH23_03035.
- L-Glutamate <=> (S)-1-Pyrroline-5-carboxylate. (S)-1-Pyrroline-5-carboxylate + NAD+ + 2 H2O <=> L-Glutamate + NADH + H+ (R00707, EC 1.2.1.88). Catalysed by RHH-type transcriptional regulator, proline utilization regulon repressor / proline dehydrogenase / delta 1-pyrroline-5-carboxylate dehydrogenase: putA.
- Glyoxylate <=> Glycolate. Glycolate + NADP+ <=> Glyoxylate + NADPH + H+ (R00465, EC 1.1.1.79). Catalysed by glyoxylate/hydroxypyruvate/2-ketogluconate reductase: LH23_04930; glyoxylate/hydroxypyruvate reductase: ghrA, LH23_17890.
- (4R)-4-Hydroxy-2-oxoglutarate <=> L-erythro-4-Hydroxyglutamate. L-erythro-4-Hydroxyglutamate + 2-Oxoglutarate <=> (4R)-4-Hydroxy-2-oxoglutarate + L-Glutamate (R05052, EC 2.6.1.1). Catalysed by aspartate aminotransferase: LH23_12850.
- L-erythro-4-Hydroxyglutamate <=> L-1-Pyrroline-3-hydroxy-5-carboxylate. L-1-Pyrroline-3-hydroxy-5-carboxylate + NAD+ + 2 H2O <=> L-erythro-4-Hydroxyglutamate + NADH + H+ (R04444, EC 1.2.1.88). Catalysed by RHH-type transcriptional regulator, proline utilization regulon repressor / proline dehydrogenase / delta 1-pyrroline-5-carboxylate dehydrogenase: putA.
- L-erythro-4-Hydroxyglutamate <=> L-1-Pyrroline-3-hydroxy-5-carboxylate. L-1-Pyrroline-3-hydroxy-5-carboxylate + NADP+ + 2 H2O <=> L-erythro-4-Hydroxyglutamate + NADPH + H+ (R04445, EC 1.2.1.88). Catalysed by RHH-type transcriptional regulator, proline utilization regulon repressor / proline dehydrogenase / delta 1-pyrroline-5-carboxylate dehydrogenase: putA.
- L-erythro-4-Hydroxyglutamate <=> L-4-Hydroxyglutamate semialdehyde. L-erythro-4-Hydroxyglutamate + NADH + H+ <=> L-4-Hydroxyglutamate semialdehyde + NAD+ + H2O (R05051, EC 1.2.1.88). Catalysed by RHH-type transcriptional regulator, proline utilization regulon repressor / proline dehydrogenase / delta 1-pyrroline-5-carboxylate dehydrogenase: putA.
- Pyridoxine <=> Pyridoxine phosphate. ATP + Pyridoxine <=> ADP + Pyridoxine phosphate (R01909, EC 2.7.1.35). Catalysed by pyridoxine kinase: LH23_15065, pdxK (LH23_22315).
- Pyridoxine <=> Pyridoxine phosphate. Pyridoxine + Orthophosphate <=> Pyridoxine phosphate + H2O (R01911, EC 3.1.3.74). Catalysed by sugar-phosphatase / pyridoxal phosphatase: LH23_06190.
- Glycine <=> L-2-Amino-3-oxobutanoic acid. Acetyl-CoA + Glycine <=> CoA + L-2-Amino-3-oxobutanoic acid (R00371, EC 2.3.1.29). Catalysed by glycine C-acetyltransferase: LH23_05630.
- Glycine <=> L-Threonine. L-Threonine <=> Glycine + Acetaldehyde (R00751, EC 4.1.2.48). Catalysed by threonine aldolase: LH23_12590.
- L-Threonine <=> L-2-Amino-3-oxobutanoic acid. L-Threonine + NAD+ <=> L-2-Amino-3-oxobutanoic acid + NADH + H+ (R01465, EC 1.1.1.103). Catalysed by threonine 3-dehydrogenase: tdh (LH23_05635).
- Ammonia <=> Hydroxylamine. Ammonia + NAD+ + H2O <=> Hydroxylamine + NADH + H+ (R00143, EC 1.7.99.1). Catalysed by hydroxylamine reductase: LH23_12610.
- Ammonia <=> Carbamoyl phosphate. ATP + Ammonia + HCO3- <=> ADP + Carbamoyl phosphate + H2O (R00150, EC 2.7.2.2). Catalysed by carbamate kinase: LH23_02625, LH23_17450.
- Carbamoyl phosphate + Oxamate <=> Oxalureate. Carbamoyl phosphate + Oxamate <=> Orthophosphate + Oxalureate (R02937, EC 2.1.3.5). Catalysed by oxamate carbamoyltransferase: LH23_09545.
- Pyruvate <=> (S)-Lactate. (S)-Lactate + 2 Ferricytochrome c <=> Pyruvate + 2 Ferrocytochrome c + 2 H+ (R00196, EC 1.1.2.3). Catalysed by L-lactate dehydrogenase (cytochrome): lldD (LH23_10465).
- Acetate <=> Acetyl adenylate. ATP + Acetate <=> Diphosphate + Acetyl adenylate (R00316, EC 6.2.1.1). Catalysed by acetyl-CoA synthetase: LH23_06870.
- Acetyl adenylate <=> Acetyl-CoA. Acetyl adenylate + CoA <=> AMP + Acetyl-CoA (R00236, EC 6.2.1.1). Catalysed by acetyl-CoA synthetase: LH23_06870.
- Acetaldehyde <=> Acetate. Acetaldehyde + NAD+ + H2O <=> Acetate + NADH + H+ (R00710, EC 1.2.1.3). Catalysed by aldehyde dehydrogenase (NAD+): LH23_16295.
- Acetaldehyde <=> Acetate. Acetaldehyde + NADP+ + H2O <=> Acetate + NADPH + H+ (R00711, EC 1.2.1.-). Catalysed by aldehyde dehydrogenase: LH23_04430.
- Methylphosphonate <=> alpha-D-Ribose 1-methylphosphonate 5-triphosphate. ATP + Methylphosphonate <=> alpha-D-Ribose 1-methylphosphonate 5-triphosphate + Adenine (R10185, EC 2.7.8.37). Catalysed by alpha-D-ribose 1-methylphosphonate 5-triphosphate synthase subunit PhnL: LH23_06990; alpha-D-ribose 1-methylphosphonate 5-triphosphate synthase subunit PhnI: LH23_07005; alpha-D-ribose 1-methylphosphonate 5-triphosphate synthase subunit PhnH: phnH (LH23_07010); alpha-D-ribose 1-methylphosphonate 5-triphosphate synthase subunit PhnG: LH23_07015.
- alpha-D-Ribose 1-methylphosphonate 5-triphosphate <=> alpha-D-Ribose 1-methylphosphonate 5-phosphate. alpha-D-Ribose 1-methylphosphonate 5-triphosphate + H2O <=> alpha-D-Ribose 1-methylphosphonate 5-phosphate + Diphosphate (R10186, EC 3.6.1.63). Catalysed by alpha-D-ribose 1-methylphosphonate 5-triphosphate diphosphatase: LH23_06985.
- alpha-D-Ribose 1-methylphosphonate 5-phosphate <=> alpha-D-Ribose 1,2-cyclic phosphate 5-phosphate. alpha-D-Ribose 1-methylphosphonate 5-phosphate + S-Adenosyl-L-methionine + Reduced acceptor <=> alpha-D-Ribose 1,2-cyclic phosphate 5-phosphate + Methane + L-Methionine + 5'-Deoxyadenosine + Acceptor (R10204, EC 4.7.1.1). Catalysed by alpha-D-ribose 1-methylphosphonate 5-phosphate C-P lyase: LH23_07000.
- alpha-D-Ribose 1,2-cyclic phosphate 5-phosphate <=> D-Ribose 1,5-bisphosphate. alpha-D-Ribose 1,2-cyclic phosphate 5-phosphate + H2O <=> D-Ribose 1,5-bisphosphate (R10205, EC 3.1.4.55). Catalysed by phosphoribosyl 1,2-cyclic phosphate phosphodiesterase: phnP (LH23_06970).
- D-Ribose 1,5-bisphosphate <=> 5-Phospho-alpha-D-ribose 1-diphosphate. D-Ribose 1,5-bisphosphate + ATP <=> 5-Phospho-alpha-D-ribose 1-diphosphate + ADP (R06836, EC 2.7.4.23). Catalysed by ribose 1,5-bisphosphokinase: LH23_06980.
- Acetyl phosphate <=> Acetate. Acetyl phosphate + H2O <=> Acetate + Orthophosphate (R00317, EC 3.6.1.7). Catalysed by acylphosphatase: LH23_13030.
- Pyruvate <=> Acetyl-CoA. Acetyl-CoA + Formate <=> CoA + Pyruvate (R00212, EC 2.3.1.54). Catalysed by formate C-acetyltransferase: LH23_01770, LH23_12735.
- Pyruvate <=> (R)-Lactate. (R)-Lactate + NAD+ <=> Pyruvate + NADH + H+ (R00704, EC 1.1.1.28). Catalysed by D-lactate dehydrogenase (quinone): LH23_12080; D-lactate dehydrogenase: LH23_16385.
- Pyruvate <=> L-Cysteine. L-Cysteine + H2O <=> Hydrogen sulfide + Pyruvate + Ammonia (R00782, EC 4.4.1.1, 4.4.1.13, 4.4.1.28). Catalysed by cystathionine gamma-lyase: LH23_16790; cysteine-S-conjugate beta-lyase: LH23_02100, LH23_02365; cysteine-S-conjugate beta-lyase: LH23_15170, LH23_19410; L-cysteine desulfidase: LH23_10345.
- L-Cystine <=> Thiocysteine. L-Cystine + H2O <=> Pyruvate + Ammonia + Thiocysteine (R02408, EC 4.4.1.1, 4.4.1.13). Catalysed by cystathionine gamma-lyase: LH23_16790; cysteine-S-conjugate beta-lyase: LH23_02100, LH23_02365; cysteine-S-conjugate beta-lyase: LH23_15170, LH23_19410.
- L-Cysteate <=> 3-Sulfopyruvate. L-Cysteate + 2-Oxoglutarate <=> 3-Sulfopyruvate + L-Glutamate (R02433, EC 2.6.1.1). Catalysed by aspartate aminotransferase: LH23_12850.
- D-Alanine <=> D-Alanyl-D-alanine. ATP + 2 D-Alanine <=> ADP + Orthophosphate + D-Alanyl-D-alanine (R01150, EC 6.3.2.4). Catalysed by D-alanine-D-alanine ligase: ddl (LH23_08955), LH23_09975.
- D-Alanine <=> O-D-Alanyl-poly(ribitol phosphate). ATP + D-Alanine + Poly(ribitol phosphate) <=> AMP + Diphosphate + O-D-Alanyl-poly(ribitol phosphate) (R02718, EC 6.1.1.13). Catalysed by D-alanine--poly(phosphoribitol) ligase subunit 1: LH23_09745; D-alanine--poly(phosphoribitol) ligase subunit 2: LH23_09740.
- Pyruvate <=> Mercaptopyruvate. Mercaptopyruvate + Thioredoxin <=> Hydrogen sulfide + Pyruvate + Thioredoxin disulfide (R03105, EC 2.8.1.2). Catalysed by thiosulfate/3-mercaptopyruvate sulfurtransferase: LH23_16750, sseA (LH23_23210).
- L-Cysteine <=> D-Cysteine (R00903, EC 5.1.1.10). Catalysed by amino-acid racemase: LH23_01425.
- D-Cysteine <=> Pyruvate. D-Cysteine + H2O <=> Hydrogen sulfide + Ammonia + Pyruvate (R01874, EC 4.4.1.15). Catalysed by D-cysteine desulfhydrase: LH23_10495, LH23_16760, LH23_19680.
- Pyruvate <=> Acetate. Pyruvate + Ubiquinone + H2O <=> Acetate + Ubiquinol + CO2 (R03145, EC 1.2.5.1). Catalysed by pyruvate dehydrogenase (quinone): LH23_12595.
- 3-Sulfinylpyruvate <=> 3-Sulfino-L-alanine. 3-Sulfino-L-alanine + 2-Oxoglutarate <=> 3-Sulfinylpyruvate + L-Glutamate (R02619, EC 2.6.1.1). Catalysed by aspartate aminotransferase: LH23_12850.
- L-Cysteine + [Enzyme]-cysteine <=> [Enzyme]-S-sulfanylcysteine. [Enzyme]-cysteine + L-Cysteine <=> [Enzyme]-S-sulfanylcysteine + L-Alanine (R07460, EC 2.8.1.7). Catalysed by cysteine desulfurase: LH23_23255.
- Pyruvate <=> (R)-Lactate. (R)-Lactate + Quinone <=> Pyruvate + Hydroquinone (R11591, EC 1.1.5.12). Catalysed by D-lactate dehydrogenase (quinone): LH23_12080.
- Mercaptopyruvate <=> L-Cysteine. L-Cysteine + 2-Oxoglutarate <=> Mercaptopyruvate + Glutamate (R00896, EC 2.6.1.1). Catalysed by aspartate aminotransferase: LH23_12850.
- Methylglyoxal <=> Hydroxyacetone. Methylglyoxal + NADPH + H+ <=> Hydroxyacetone + NADP+ (R02528, EC 1.1.1.-). Catalysed by NADP-dependent alcohol dehydrogenase: LH23_02115.
- Phosphoenolpyruvate <=> Pyruvate. Nucleoside triphosphate + Pyruvate <=> NDP + Phosphoenolpyruvate (R02320, EC 2.7.1.40). Catalysed by pyruvate kinase: LH23_14840, LH23_19305.
- Oxaloacetate <=> L-Aspartate. L-Aspartate + H2O + Oxygen <=> Oxaloacetate + Ammonia + Hydrogen peroxide (R00357, EC 1.4.3.16). Catalysed by L-aspartate oxidase: LH23_00250.
- 2-Oxoglutarate <=> Succinyl-CoA. 2-Oxoglutarate + CoA + NAD+ <=> Succinyl-CoA + CO2 + NADH + H+ (R08549, EC 1.2.1.105). Catalysed by 2-oxoglutarate dehydrogenase E1 component: LH23_11685; dihydrolipoyl dehydrogenase: LH23_09070; 2-oxoglutarate dehydrogenase E2 component (dihydrolipoamide succinyltransferase): LH23_11690.
- D-Glutamate <=> D-Glutamine. D-Glutamine + H2O <=> D-Glutamate + Ammonia (R01579, EC 3.5.1.2). Catalysed by glutaminase: LH23_17610.
- L-Glutamine <=> D-Glutamine (R00579, EC 5.1.1.10). Catalysed by amino-acid racemase: LH23_01425.
- Long-chain acyl-[acyl-carrier protein] <=> 5'-Methylthioadenosine. Acyl-[acyl-carrier protein] + S-Adenosyl-L-methionine <=> Acyl-carrier protein + 5'-Methylthioadenosine + N-Acyl-L-homoserine lactone (R08940, EC 2.3.1.184). Catalysed by acyl homoserine lactone synthase: LH23_20280.
- 2-Methylprop-2-enoyl-CoA <=> (S)-3-Hydroxyisobutyryl-CoA. 2-Methylprop-2-enoyl-CoA + H2O <=> (S)-3-Hydroxyisobutyryl-CoA (R04224, EC 4.2.1.17). Catalysed by enoyl-CoA hydratase: LH23_16480; 3-hydroxyacyl-CoA dehydrogenase / enoyl-CoA hydratase / 3-hydroxybutyryl-CoA epimerase: fadJ; 3-hydroxyacyl-CoA dehydrogenase / enoyl-CoA hydratase / 3-hydroxybutyryl-CoA epimerase / enoyl-CoA isomerase: fadB.
- (S)-Methylmalonate semialdehyde <=> Propanoyl-CoA. (S)-Methylmalonate semialdehyde + CoA + NAD+ <=> Propanoyl-CoA + CO2 + NADH + H+ (R00935, EC 1.2.1.27). Catalysed by malonate-semialdehyde dehydrogenase (acetylating) / methylmalonate-semialdehyde dehydrogenase: LH23_02055.
